One subsystem of target_model_Cluster24_nrps (kaist-sbml/gem), a genome-scale metabolic model of an organism or community that the file does not name: 6 reactions and 31 genes.

1. methylmalonyl-CoA mutase
   Succinyl-CoA ⇌ (R)-Methylmalonyl-CoA  (cytoplasm)
   Genes: SVEN_RS32585 or SVEN_RS25150 or SVEN_RS31255 or SVEN_RS32590 or SVEN_RS22555

2. methylmalonyl-CoA epimerase, EC 5.1.99.1
   (R)-Methylmalonyl-CoA ⇌ (S)-Methylmalonyl-CoA  (cytoplasm)
   Genes: SVEN_RS25055

3. methylmalonate-semialdehyde dehydrogenase (malonic semialdehyde), EC 1.2.1, 1.2.1.18, 1.2.1.27
   NAD+ + Malonate semialdehyde + CoA → CO2 + NADH + Acetyl-CoA  (cytoplasm)
   Genes: SVEN_RS26395 or SVEN_RS10005 or SVEN_RS35375 or SVEN_RS05885 or SVEN_RS06470 or SVEN_RS12415 or SVEN_RS22155 or SVEN_RS01540 or SVEN_RS22740 or SVEN_RS00585 or SVEN_RS27650 or SVEN_RS26525 or SVEN_RS16190 or SVEN_RS02380 or SVEN_RS33565 or SVEN_RS15285 or SVEN_RS26455

4. methylmalonate-semialdehyde dehydrogenase (methymalonate semialdehyde)
   NAD+ + CoA + (S)-Methylmalonate semialdehyde → CO2 + Propanoyl-CoA + NADH  (cytoplasm)
   Genes: SVEN_RS26395 or SVEN_RS10005 or SVEN_RS35375 or SVEN_RS05885 or SVEN_RS06470 or SVEN_RS12415 or SVEN_RS22155 or SVEN_RS01540 or SVEN_RS22740 or SVEN_RS00585 or SVEN_RS27650 or SVEN_RS26525 or SVEN_RS16190 or SVEN_RS02380 or SVEN_RS33565 or SVEN_RS15285 or SVEN_RS26455

5. propionyl-CoA carboxylase, EC 6.4.1.3
   ATP + Propanoyl-CoA + Bicarbonate → (S)-Methylmalonyl-CoA + H+ + ADP + Phosphate  (cytoplasm)
   Genes: (SVEN_RS12625 and SVEN_RS22830 and SVEN_RS20795 and SVEN_RS25900 and SVEN_RS29720 and SVEN_RS22800 and SVEN_RS20800 and SVEN_RS12630) or (SVEN_RS12625 and SVEN_RS22830 and SVEN_RS20795 and SVEN_RS25900 and SVEN_RS29720 and SVEN_RS22800 and SVEN_RS20800 and SVEN_RS12630) or SVEN_RS22800 or SVEN_RS20800 or SVEN_RS12630

6. methylmalonate-semialdehyde dehydrogenase (methymalonate semialdehyde, non-decarboxylating)
   NAD+ + (S)-Methylmalonate semialdehyde + CoA → (R)-Methylmalonyl-CoA + NADH + H+  (cytoplasm)
   Genes: SVEN_RS26395 or SVEN_RS10005 or SVEN_RS35375 or SVEN_RS05885 or SVEN_RS06470 or SVEN_RS12415 or SVEN_RS22155 or SVEN_RS01540 or SVEN_RS22740 or SVEN_RS00585 or SVEN_RS27650 or SVEN_RS26525 or SVEN_RS16190 or SVEN_RS02380 or SVEN_RS33565 or SVEN_RS15285 or SVEN_RS26455

Subsystem: Propanoate Metabolism